The Consensus Genome-Scale Metabolic Model of Yeast (saranicolesousa/S4WC): Glycine, serine and threonine metabolism
Organism: Saccharomyces cerevisiae S288C
33 reactions and 23 genes.

reaction | equation | compartment | EC | gene rule | PMID
aspartate kinase | ATP + L-aspartate => 4-phospho-L-aspartate + ADP | cytoplasm | 2.7.2.4 | HOM3 [YER052C] | 9315655
aspartate-semialdehyde dehydrogenase | 4-phospho-L-aspartate + H+ + NADPH => L-aspartate 4-semialdehyde + NADP(+) + phosphate | cytoplasm | 1.2.1.11 | HOM2 [YDR158W] | 2570346
homoserine dehydrogenase (NADH) | H+ + L-aspartate 4-semialdehyde + NADH => L-homoserine + NAD | cytoplasm | 1.1.1.3 | HOM6 [YJR139C] | 8500624, 11341914
homoserine kinase | ATP + L-homoserine => ADP + H+ + O-phospho-L-homoserine | cytoplasm | 2.7.1.39 | THR1 [YHR025W] | 8973190
threonine synthase | H2O + O-phospho-L-homoserine => L-threonine + phosphate | cytoplasm | 4.2.3.1 | THR4 [YCR053W] | 8082795
L-threonine deaminase | L-threonine => 2-oxobutanoate + ammonium | cytoplasm | 4.3.1.17, 4.3.1.19 | CHA1 [YCL064C] | 1628804
threonine aldolase | L-threonine => acetaldehyde + L-glycine | cytoplasm | 4.1.2.48 | GLY1 [YEL046C] | 9151955
glycine hydroxymethyltransferase | L-serine + THF <=> 5,10-methylenetetrahydrofolate + H2O + L-glycine | cytoplasm | 2.1.2.1 | SHM2 [YLR058C] | 8852837
homoserine dehydrogenase (NADP) | H+ + L-aspartate 4-semialdehyde + NADPH => L-homoserine + NADP(+) | cytoplasm | 1.1.1.3 | HOM6 [YJR139C] | 8500624
L-allo-threonine dehydrogenase | L-allothreonine + NADP(+) <=> H+ + L-2-amino-3-oxobutanoate + NADPH | cytoplasm | 1.1.1.381 | ORA1 [YMR226C] | 12535615
glycine C-acetyltransferase | CoA + L-2-amino-3-oxobutanoate => acetyl-CoA + L-glycine | cytoplasm | - | - | 3086094
L-2-amino-3-oxobutanoate decarboxylation (spontaneous) | H+ + L-2-amino-3-oxobutanoate => aminoacetone + CO2 | cytoplasm | - | - | -
Aminoacetone:oxygen oxidoreductase(deaminating)(flavin-containing) | aminoacetone + H2O + oxygen => ammonium + hydrogen peroxide + methylglyoxal | cytoplasm | - | - | 3086094
L-serine dehydrogenase | L-serine + NADP(+) => H+ + L-alpha-formylglycine + NADPH | cytoplasm | 1.1.1.381 | ORA1 [YMR226C] | 12535615
glycine hydroxymethyltransferase | L-serine + THF <=> 5,10-methylenetetrahydrofolate + H2O + L-glycine | mitochondrion | 2.1.2.1 | SHM1 [YBR263W] | 22672422, 8852837
glycine cleavage system | L-glycine + NAD + THF => 5,10-methylenetetrahydrofolate + ammonium + CO2 + NADH | mitochondrion | 1.4.4.2, 1.8.1.4, 2.1.2.10 | GCV3 [YAL044C] and GCV1 [YDR019C] and LPD1 [YFL018C] and GCV2 [YMR189W] | - Closed in the default model.
glycine-cleavage complex (lipoamide) | H+ + L-glycine + lipoamide => CO2 + S(8)-aminomethyldihydrolipoamide | mitochondrion | 1.4.4.2, 1.8.1.4, 2.1.2.10 | GCV3 [YAL044C] and GCV1 [YDR019C] and LPD1 [YFL018C] and GCV2 [YMR189W] | -
glycine-cleavage system (lipoamide) | S(8)-aminomethyldihydrolipoamide + THF => 5,10-methylenetetrahydrofolate + ammonium + dihydrolipoamide | mitochondrion | 1.4.4.2, 1.8.1.4, 2.1.2.10 | GCV3 [YAL044C] and GCV1 [YDR019C] and LPD1 [YFL018C] and GCV2 [YMR189W] | - Closed in the default model.
glycine-cleavage complex (lipoamide) | dihydrolipoamide + NAD => H+ + lipoamide + NADH | mitochondrion | 1.2.4.2, 1.4.4.2, 1.8.1.4, 2.1.2.10, 2.3.1.61 | (GCV3 [YAL044C] and GCV1 [YDR019C] and LPD1 [YFL018C] and GCV2 [YMR189W]) or (KGD2 [YDR148C] and LPD1 [YFL018C] and KGD1 [YIL125W]) | -
glycine-cleavage complex (lipoylprotein) | L-glycine + lipoylprotein => CO2 + S(8)-aminomethyldihydrolipoylprotein | mitochondrion | 1.4.4.2, 1.8.1.4, 2.1.2.10 | GCV3 [YAL044C] and GCV1 [YDR019C] and LPD1 [YFL018C] and GCV2 [YMR189W] | -
glycine-cleavage complex (lipoylprotein) | H+ + S(8)-aminomethyldihydrolipoylprotein + THF => 5,10-methylenetetrahydrofolate + ammonium + dihydrolipoylprotein | mitochondrion | 1.4.4.2, 1.8.1.4, 2.1.2.10 | GCV3 [YAL044C] and GCV1 [YDR019C] and LPD1 [YFL018C] and GCV2 [YMR189W] | - Closed in the default model.
glycine-cleavage complex (lipoylprotein) | dihydrolipoylprotein + NAD => H+ + lipoylprotein + NADH | mitochondrion | 1.4.4.2, 1.8.1.4, 2.1.2.10 | GCV3 [YAL044C] and GCV1 [YDR019C] and LPD1 [YFL018C] and GCV2 [YMR189W] | -
L-allo-threonine aldolase | L-allothreonine => acetaldehyde + L-glycine | cytoplasm | 4.1.2.48 | GLY1 [YEL046C] | 9151955
L-threonine deaminase | L-threonine => 2-oxobutanoate + ammonium | mitochondrion | 4.3.1.19 | ILV1 [YER086W] | 3289762
phosphoglycerate dehydrogenase | 3-phosphonato-D-glycerate(3-) + NAD => 3-phospho-hydroxypyruvate + H+ + NADH | cytoplasm | 1.1.1.399, 1.1.1.95 | SER3 [YER081W] or SER33 [YIL074C] | 12525494
phosphoserine transaminase | 3-phospho-hydroxypyruvate + L-glutamate => 2-oxoglutarate + 3-phospho-serine | cytoplasm | 2.6.1.52 | SER1 [YOR184W] | 8017107
phosphoglycerate dehydrogenase | NAD + 2-hydroxyglutarate <=> 2-oxoglutarate + H+ + NADH | cytoplasm | 1.1.1.95 | SER33 [YIL074C] or SER3 [YER081W] | -
phosphoserine phosphatase (L-serine) | 3-phospho-serine + H2O => L-serine + phosphate | cytoplasm | 3.1.3.3 | SER2 [YGR208W] | 1326413
cystathionine beta-synthase | L-homocysteine + L-serine => H2O + L-cystathionine | cytoplasm | 4.2.1.22 | CYS4 [YGR155W] | 10766767
L-serine deaminase | L-serine => ammonium + pyruvate | cytoplasm | 4.3.1.17, 4.3.1.19 | CHA1 [YCL064C] | 2194168
acid phosphatase / phosphotransferase | H2O + O-phospho-L-threonine => L-threonine + phosphate | cytoplasm | 3.1.3.- | - | -
D-O-Phosphoserine phosphohydrolase | H2O + O-phosphonatooxy-D-serine(2-) <=> phosphate + D-Serine | cytoplasm | 3.1.3.3 | - | -
D-serine ammonia-lyase | D-Serine => ammonium + pyruvate | cytoplasm | 4.3.1.18 | DSD1 [YGL196W] | -

Genes: HOM3, HOM2, CYS4, GCV3, GCV1, LPD1, GCV2, SHM2, SHM1, KGD2, KGD1, HOM6, THR1, GLY1, ORA1, CHA1, ILV1, SER3, SER33, SER2, SER1, THR4, DSD1